A KEGG organism pathway
Organism: Sinorhizobium meliloti BL225C (Prokaryotes > Bacteria > Alphaproteobacteria > Sinorhizobium)
Derived from the reference map by orthology, which does not show that the pathway is active here.
Only part of this genome's gene assignments is listed here.

## Reactions
cis-beta-D-Glucosyl-2-hydroxycinnamate => cis-2-Hydroxycinnamate. cis-beta-D-Glucosyl-2-hydroxycinnamate + H2O <=> cis-2-Hydroxycinnamate + D-Glucose (R04998, EC 3.2.1.21). Catalysed by beta-glucosidase: SinmeB_2720.

This pathway is Biosynthesis of various plant secondary metabolites - Sinorhizobium meliloti BL225C.
KEGG pathway smq00999
Class: Metabolism > Biosynthesis of other secondary metabolites
